AGORA2 Lactobacillus rhamnosus GG ATCC 53103: Pentose and glucuronate interconversions
Organism: Lactobacillus rhamnosus GG ATCC 53103
9 reactions and 13 genes.
Reactions are grouped by the subsystem they have in other AGORA2 strains.

1. L-arabinitol:NADP oxidoreductase, EC 1.1.1.21
   L-arabinitol + NADP+ <-> L-arabinose + H+ + NADPH  (cytoplasm)
   Genes: 568703.33.peg.264 or 568703.33.peg.540 or 568703.33.peg.752

2. glucuronate isomerase (D-glucuronate), EC 5.3.1.12
   D-glucuronate <-> D-Fructuronate  (cytoplasm)
   Genes: 568703.33.peg.58 or 568703.33.peg.57

3. Mannonate oxidoreductase, EC 1.1.1.57
   D-Mannonate + NAD+ <-> D-Fructuronate + H+ + NADH  (cytoplasm)
   Genes: 568703.33.peg.60

4. glucuronate isomerase (D-galacturonate), EC 5.3.1.12
   D-Galacturonate <-> D-Tagaturonate  (cytoplasm)
   Genes: 568703.33.peg.58 or 568703.33.peg.57

5. D-mannonate hydrolyase, EC 4.2.1.8
   D-Mannonate -> 2-Dehydro-3-deoxy-D-gluconate + H2O  (cytoplasm)
   Genes: 568703.33.peg.59

6. 2-dehydro-3-deoxygluconokinase, EC 2.7.1.178, 2.7.1.45
   2-Dehydro-3-deoxy-D-gluconate + ATP -> 2-Dehydro-3-deoxy-D-gluconate 6-phosphate + ADP + H+  (cytoplasm)
   Genes: 568703.33.peg.56 or 568703.33.peg.63

7. L-ribulose-5-phosphate 3-epimerase
   L-Ribulose 5-phosphate <-> L-Xylulose 5-phosphate  (cytoplasm)
   Genes: 568703.3.1667_38.peg

8. L-ribulose-phosphate 4-epimerase, EC 5.1.3.4
   L-Ribulose 5-phosphate <-> D-xylulose 5-phosphate(2-)  (cytoplasm)
   Genes: 568703.33.peg.2741

9. Rhamnulokinase, EC 2.7.1.5
   ATP + L-xylulose <-> ADP + H+ + L-Xylulose 1-phosphate  (cytoplasm)
   Genes: 568703.33.peg.2708 or 568703.33.peg.2702